A KEGG organism pathway
Organism: Escherichia coli O157:H7 TW14359 (EHEC) (Prokaryotes > Bacteria > Enterobacteria > Escherichia)
Projected from a reference pathway through KEGG orthologs, so not all of it need apply to this organism.

## Reaction sequence 1
(1) Acetyl-[acyl-carrier protein] + Malonyl-[acyl-carrier protein] => Acetoacetyl-[acp]. Acetyl-[acyl-carrier protein] + Malonyl-[acyl-carrier protein] <=> Acetoacetyl-[acp] + CO2 + Acyl-carrier protein (R04355, EC 2.3.1.179, 2.3.1.41). Catalysed by 3-oxoacyl-[acyl-carrier-protein] synthase I: fabB (ECSP_3198), ECSP_4445; 3-oxoacyl-[acyl-carrier-protein] synthase II: fabF (ECSP_1396), ECSP_4448.
(2) Acetoacetyl-[acp] <=> (3R)-3-Hydroxybutanoyl-[acyl-carrier protein]. (3R)-3-Hydroxybutanoyl-[acyl-carrier protein] + NADP+ <=> Acetoacetyl-[acp] + NADPH + H+ (R04533, EC 1.1.1.100). Catalysed by 3-oxoacyl-[acyl-carrier protein] reductase: fabG (ECSP_1394), ECSP_4447.
(3) (3R)-3-Hydroxybutanoyl-[acyl-carrier protein] <=> But-2-enoyl-[acyl-carrier protein]. (3R)-3-Hydroxybutanoyl-[acyl-carrier protein] <=> But-2-enoyl-[acyl-carrier protein] + H2O (R04428, EC 4.2.1.59). Catalysed by 3-hydroxyacyl-[acyl-carrier protein] dehydratase / trans-2-decenoyl-[acyl-carrier protein] isomerase: fabA (ECSP_1060); 3-hydroxyacyl-[acyl-carrier-protein] dehydratase: fabZ (ECSP_0179).
(4) But-2-enoyl-[acyl-carrier protein] <=> Butyryl-[acp]. Butyryl-[acp] + NAD+ <=> But-2-enoyl-[acyl-carrier protein] + NADH + H+ (R04429, EC 1.3.1.9). Catalysed by enoyl-[acyl-carrier protein] reductase I: fabI (ECSP_1809). Alternatively: Butyryl-[acp] + NADP+ <=> But-2-enoyl-[acyl-carrier protein] + NADPH + H+ (R04430, EC 1.3.1.10). Catalysed by enoyl-[acyl-carrier protein] reductase I: fabI.
(5) Butyryl-[acp] + Malonyl-[acyl-carrier protein] => 3-Oxohexanoyl-[acp]. Butyryl-[acp] + Malonyl-[acyl-carrier protein] <=> 3-Oxohexanoyl-[acp] + CO2 + Acyl-carrier protein (R04952, EC 2.3.1.179, 2.3.1.41). Catalysed by 3-oxoacyl-[acyl-carrier-protein] synthase I: fabB, ECSP_4445; 3-oxoacyl-[acyl-carrier-protein] synthase II: fabF, ECSP_4448.
(6) 3-Oxohexanoyl-[acp] <=> (3R)-3-Hydroxyhexanoyl-[acyl-carrier protein]. (3R)-3-Hydroxyhexanoyl-[acyl-carrier protein] + NADP+ <=> 3-Oxohexanoyl-[acp] + NADPH + H+ (R04953, EC 1.1.1.100). Catalysed by 3-oxoacyl-[acyl-carrier protein] reductase: fabG, ECSP_4447.
(7) (3R)-3-Hydroxyhexanoyl-[acyl-carrier protein] <=> trans-Hex-2-enoyl-[acp]. (3R)-3-Hydroxyhexanoyl-[acyl-carrier protein] <=> trans-Hex-2-enoyl-[acp] + H2O (R04954, EC 4.2.1.59). Catalysed by 3-hydroxyacyl-[acyl-carrier protein] dehydratase / trans-2-decenoyl-[acyl-carrier protein] isomerase: fabA; 3-hydroxyacyl-[acyl-carrier-protein] dehydratase: fabZ.
(8) trans-Hex-2-enoyl-[acp] <=> Hexanoyl-[acp]. Hexanoyl-[acp] + NAD+ <=> trans-Hex-2-enoyl-[acp] + NADH + H+ (R04955, EC 1.3.1.9). Catalysed by enoyl-[acyl-carrier protein] reductase I: fabI. Alternatively: Hexanoyl-[acp] + NADP+ <=> trans-Hex-2-enoyl-[acp] + NADPH + H+ (R04956, EC 1.3.1.10). Catalysed by enoyl-[acyl-carrier protein] reductase I: fabI.
(9) Hexanoyl-[acp] + Malonyl-[acyl-carrier protein] => 3-Oxooctanoyl-[acp]. Hexanoyl-[acp] + Malonyl-[acyl-carrier protein] <=> 3-Oxooctanoyl-[acp] + CO2 + Acyl-carrier protein (R04957, EC 2.3.1.179, 2.3.1.41). Catalysed by 3-oxoacyl-[acyl-carrier-protein] synthase I: fabB, ECSP_4445; 3-oxoacyl-[acyl-carrier-protein] synthase II: fabF, ECSP_4448.
(10) 3-Oxooctanoyl-[acp] <=> (3R)-3-Hydroxyoctanoyl-[acyl-carrier protein]. (3R)-3-Hydroxyoctanoyl-[acyl-carrier protein] + NADP+ <=> 3-Oxooctanoyl-[acp] + NADPH + H+ (R04536, EC 1.1.1.100). Catalysed by 3-oxoacyl-[acyl-carrier protein] reductase: fabG, ECSP_4447.
(11) (3R)-3-Hydroxyoctanoyl-[acyl-carrier protein] <=> trans-Oct-2-enoyl-[acp]. (3R)-3-Hydroxyoctanoyl-[acyl-carrier protein] <=> trans-Oct-2-enoyl-[acp] + H2O (R04537, EC 4.2.1.59). Catalysed by 3-hydroxyacyl-[acyl-carrier protein] dehydratase / trans-2-decenoyl-[acyl-carrier protein] isomerase: fabA; 3-hydroxyacyl-[acyl-carrier-protein] dehydratase: fabZ.
(12) trans-Oct-2-enoyl-[acp] <=> Octanoyl-[acp]. Octanoyl-[acp] + NAD+ <=> trans-Oct-2-enoyl-[acp] + NADH + H+ (R04958, EC 1.3.1.9). Catalysed by enoyl-[acyl-carrier protein] reductase I: fabI. Alternatively: Octanoyl-[acp] + NADP+ <=> trans-Oct-2-enoyl-[acp] + NADPH + H+ (R04959, EC 1.3.1.10). Catalysed by enoyl-[acyl-carrier protein] reductase I: fabI.
(13) Octanoyl-[acp] + Malonyl-[acyl-carrier protein] => 3-Oxodecanoyl-[acp]. Octanoyl-[acp] + Malonyl-[acyl-carrier protein] <=> 3-Oxodecanoyl-[acp] + CO2 + Acyl-carrier protein (R04960, EC 2.3.1.179, 2.3.1.41). Catalysed by 3-oxoacyl-[acyl-carrier-protein] synthase I: fabB, ECSP_4445; 3-oxoacyl-[acyl-carrier-protein] synthase II: fabF, ECSP_4448.
(14) 3-Oxodecanoyl-[acp] <=> (3R)-3-Hydroxydecanoyl-[acyl-carrier protein]. (3R)-3-Hydroxydecanoyl-[acyl-carrier protein] + NADP+ <=> 3-Oxodecanoyl-[acp] + NADPH (R04534, EC 1.1.1.100). Catalysed by 3-oxoacyl-[acyl-carrier protein] reductase: fabG, ECSP_4447.
(15) (3R)-3-Hydroxydecanoyl-[acyl-carrier protein] <=> trans-Dec-2-enoyl-[acp]. (3R)-3-Hydroxydecanoyl-[acyl-carrier protein] <=> trans-Dec-2-enoyl-[acp] + H2O (R04535, EC 4.2.1.59). Catalysed by 3-hydroxyacyl-[acyl-carrier protein] dehydratase / trans-2-decenoyl-[acyl-carrier protein] isomerase: fabA; 3-hydroxyacyl-[acyl-carrier-protein] dehydratase: fabZ.
(16) trans-Dec-2-enoyl-[acp] <=> Decanoyl-[acp]. Decanoyl-[acp] + NAD+ <=> trans-Dec-2-enoyl-[acp] + NADH + H+ (R04961, EC 1.3.1.9). Catalysed by enoyl-[acyl-carrier protein] reductase I: fabI. Alternatively: Decanoyl-[acp] + NADP+ <=> trans-Dec-2-enoyl-[acp] + NADPH + H+ (R04962, EC 1.3.1.10). Catalysed by enoyl-[acyl-carrier protein] reductase I: fabI.
(17) Decanoyl-[acp] + Malonyl-[acyl-carrier protein] => 3-Oxododecanoyl-[acp]. Decanoyl-[acp] + Malonyl-[acyl-carrier protein] <=> 3-Oxododecanoyl-[acp] + CO2 + Acyl-carrier protein (R04963, EC 2.3.1.179, 2.3.1.41). Catalysed by 3-oxoacyl-[acyl-carrier-protein] synthase I: fabB, ECSP_4445; 3-oxoacyl-[acyl-carrier-protein] synthase II: fabF, ECSP_4448.
(18) 3-Oxododecanoyl-[acp] <=> (3R)-3-Hydroxydodecanoyl-[acyl-carrier protein]. (3R)-3-Hydroxydodecanoyl-[acyl-carrier protein] + NADP+ <=> 3-Oxododecanoyl-[acp] + NADPH + H+ (R04964, EC 1.1.1.100). Catalysed by 3-oxoacyl-[acyl-carrier protein] reductase: fabG, ECSP_4447.
(19) (3R)-3-Hydroxydodecanoyl-[acyl-carrier protein] <=> trans-Dodec-2-enoyl-[acp]. (3R)-3-Hydroxydodecanoyl-[acyl-carrier protein] <=> trans-Dodec-2-enoyl-[acp] + H2O (R04965, EC 4.2.1.59). Catalysed by 3-hydroxyacyl-[acyl-carrier protein] dehydratase / trans-2-decenoyl-[acyl-carrier protein] isomerase: fabA; 3-hydroxyacyl-[acyl-carrier-protein] dehydratase: fabZ.
(20) trans-Dodec-2-enoyl-[acp] <=> Dodecanoyl-[acyl-carrier protein]. Dodecanoyl-[acyl-carrier protein] + NAD+ <=> trans-Dodec-2-enoyl-[acp] + NADH + H+ (R04724, EC 1.3.1.9). Catalysed by enoyl-[acyl-carrier protein] reductase I: fabI. Alternatively: Dodecanoyl-[acyl-carrier protein] + NADP+ <=> trans-Dodec-2-enoyl-[acp] + NADPH + H+ (R04725, EC 1.3.1.10). Catalysed by enoyl-[acyl-carrier protein] reductase I: fabI.
(21) Dodecanoyl-[acyl-carrier protein] + Malonyl-[acyl-carrier protein] => 3-Oxotetradecanoyl-[acp]. Dodecanoyl-[acyl-carrier protein] + Malonyl-[acyl-carrier protein] <=> 3-Oxotetradecanoyl-[acp] + CO2 + Acyl-carrier protein (R04726, EC 2.3.1.179, 2.3.1.41). Catalysed by 3-oxoacyl-[acyl-carrier-protein] synthase I: fabB, ECSP_4445; 3-oxoacyl-[acyl-carrier-protein] synthase II: fabF, ECSP_4448.
(22) 3-Oxotetradecanoyl-[acp] <=> (3R)-3-Hydroxytetradecanoyl-[acyl-carrier protein]. (3R)-3-Hydroxytetradecanoyl-[acyl-carrier protein] + NADP+ <=> 3-Oxotetradecanoyl-[acp] + NADPH + H+ (R04566, EC 1.1.1.100). Catalysed by 3-oxoacyl-[acyl-carrier protein] reductase: fabG, ECSP_4447.
(23) (3R)-3-Hydroxytetradecanoyl-[acyl-carrier protein] <=> trans-Tetradec-2-enoyl-[acp]. (3R)-3-Hydroxytetradecanoyl-[acyl-carrier protein] <=> trans-Tetradec-2-enoyl-[acp] + H2O (R04568, EC 4.2.1.59). Catalysed by 3-hydroxyacyl-[acyl-carrier protein] dehydratase / trans-2-decenoyl-[acyl-carrier protein] isomerase: fabA; 3-hydroxyacyl-[acyl-carrier-protein] dehydratase: fabZ.
(24) trans-Tetradec-2-enoyl-[acp] <=> Tetradecanoyl-[acp]. Tetradecanoyl-[acp] + NAD+ <=> trans-Tetradec-2-enoyl-[acp] + NADH + H+ (R04966, EC 1.3.1.9). Catalysed by enoyl-[acyl-carrier protein] reductase I: fabI. Alternatively: Tetradecanoyl-[acp] + NADP+ <=> trans-Tetradec-2-enoyl-[acp] + NADPH + H+ (R04967, EC 1.3.1.10). Catalysed by enoyl-[acyl-carrier protein] reductase I: fabI.
(25) Tetradecanoyl-[acp] + Malonyl-[acyl-carrier protein] => 3-Oxohexadecanoyl-[acp]. Tetradecanoyl-[acp] + Malonyl-[acyl-carrier protein] <=> 3-Oxohexadecanoyl-[acp] + CO2 + Acyl-carrier protein (R04968, EC 2.3.1.179, 2.3.1.41). Catalysed by 3-oxoacyl-[acyl-carrier-protein] synthase I: fabB, ECSP_4445; 3-oxoacyl-[acyl-carrier-protein] synthase II: fabF, ECSP_4448.
(26) 3-Oxohexadecanoyl-[acp] <=> (3R)-3-Hydroxypalmitoyl-[acyl-carrier protein]. (3R)-3-Hydroxypalmitoyl-[acyl-carrier protein] + NADP+ <=> 3-Oxohexadecanoyl-[acp] + NADPH + H+ (R04543, EC 1.1.1.100). Catalysed by 3-oxoacyl-[acyl-carrier protein] reductase: fabG, ECSP_4447.
(27) (3R)-3-Hydroxypalmitoyl-[acyl-carrier protein] <=> trans-Hexadec-2-enoyl-[acp]. (3R)-3-Hydroxypalmitoyl-[acyl-carrier protein] <=> trans-Hexadec-2-enoyl-[acp] + H2O (R04544, EC 4.2.1.59). Catalysed by 3-hydroxyacyl-[acyl-carrier protein] dehydratase / trans-2-decenoyl-[acyl-carrier protein] isomerase: fabA; 3-hydroxyacyl-[acyl-carrier-protein] dehydratase: fabZ.
(28) trans-Hexadec-2-enoyl-[acp] <=> Hexadecanoyl-[acp]. Hexadecanoyl-[acp] + NAD+ <=> trans-Hexadec-2-enoyl-[acp] + NADH + H+ (R04969, EC 1.3.1.9). Catalysed by enoyl-[acyl-carrier protein] reductase I: fabI. Alternatively: Hexadecanoyl-[acp] + NADP+ <=> trans-Hexadec-2-enoyl-[acp] + NADPH + H+ (R04970, EC 1.3.1.10). Catalysed by enoyl-[acyl-carrier protein] reductase I: fabI.

## Reaction sequence 2 (genes listed for only part of it)
(1) Acetyl-CoA <=> Malonyl-CoA. ATP + Acetyl-CoA + HCO3- <=> ADP + Orthophosphate + Malonyl-CoA (R00742, EC 6.4.1.2). Catalysed by acetyl-CoA carboxylase, biotin carboxylase subunit: accC (ECSP_4225); acetyl-CoA carboxylase carboxyl transferase subunit alpha: accA (ECSP_0184); acetyl-CoA carboxylase carboxyl transferase subunit beta: accD (ECSP_3191); acetyl-CoA carboxylase biotin carboxyl carrier protein: accB (ECSP_4224).
(2) Malonyl-CoA => Malonyl-[acyl-carrier protein]. Malonyl-CoA + Acyl-carrier protein <=> CoA + Malonyl-[acyl-carrier protein] (R01626, EC 2.3.1.39). Catalysed by [acyl-carrier-protein] S-malonyltransferase: ymdE (ECSP_1224), fabD (ECSP_1393).
(3) From the substrate of step 1: Acetyl-CoA => Acetyl-[acyl-carrier protein]. Reaction R01624. No gene is listed for this step.
(4) Acetyl-[acyl-carrier protein] + Malonyl-[acyl-carrier protein] => Acetoacetyl-[acp]. Reaction R04355 (fabB, ECSP_4445, fabF, ECSP_4448), as in step 1 of reaction sequence 1.
  Alternative to steps 3-4: Acetyl-CoA + Malonyl-[acyl-carrier protein] => Acetoacetyl-[acp]. Acetyl-CoA + Malonyl-[acyl-carrier protein] <=> Acetoacetyl-[acp] + CoA + CO2 (R10707, EC 2.3.1.180). Catalysed by 3-oxoacyl-[acyl-carrier-protein] synthase III: fabH (ECSP_1392).

## Further reactions
  Hexadecanoic acid => Palmitoyl-CoA. ATP + Hexadecanoic acid + CoA <=> AMP + Palmitoyl-CoA + Diphosphate (R01280, EC 6.2.1.3). Catalysed by long-chain-fatty-acid---CoA ligase: fadD (ECSP_2377).
  Acyl-[acyl-carrier protein] + Malonyl-[acyl-carrier protein] => 3-Oxoacyl-[acyl-carrier protein]. Acyl-[acyl-carrier protein] + Malonyl-[acyl-carrier protein] <=> 3-Oxoacyl-[acyl-carrier protein] + CO2 + Acyl-carrier protein (R02768, EC 2.3.1.179, 2.3.1.41). Catalysed by 3-oxoacyl-[acyl-carrier-protein] synthase I: fabB, ECSP_4445; 3-oxoacyl-[acyl-carrier-protein] synthase II: fabF, ECSP_4448.
  3-Oxoacyl-[acyl-carrier protein] <=> (3R)-3-Hydroxyacyl-[acyl-carrier protein]. (3R)-3-Hydroxyacyl-[acyl-carrier protein] + NADP+ <=> 3-Oxoacyl-[acyl-carrier protein] + NADPH + H+ (R02767, EC 1.1.1.100). Catalysed by 3-oxoacyl-[acyl-carrier protein] reductase: fabG, ECSP_4447.
  (3R)-3-Hydroxyacyl-[acyl-carrier protein] <=> trans-2,3-Dehydroacyl-[acyl-carrier protein]. (3R)-3-Hydroxyacyl-[acyl-carrier protein] <=> trans-2,3-Dehydroacyl-[acyl-carrier protein] + H2O (R10208, EC 4.2.1.59). Catalysed by 3-hydroxyacyl-[acyl-carrier protein] dehydratase / trans-2-decenoyl-[acyl-carrier protein] isomerase: fabA; 3-hydroxyacyl-[acyl-carrier-protein] dehydratase: fabZ.
  trans-2,3-Dehydroacyl-[acyl-carrier protein] <=> Acyl-[acyl-carrier protein]. Acyl-[acyl-carrier protein] + NAD+ <=> trans-2,3-Dehydroacyl-[acyl-carrier protein] + NADH + H+ (R01403, EC 1.3.1.9). Catalysed by enoyl-[acyl-carrier protein] reductase I: fabI.
  trans-2,3-Dehydroacyl-[acyl-carrier protein] <=> Acyl-[acyl-carrier protein]. Acyl-[acyl-carrier protein] + NADP+ <=> trans-2,3-Dehydroacyl-[acyl-carrier protein] + NADPH + H+ (R01404, EC 1.3.1.10). Catalysed by enoyl-[acyl-carrier protein] reductase I: fabI.
  Hexadecanoyl-[acp] + Malonyl-[acyl-carrier protein] => 3-Oxostearoyl-[acp]. Hexadecanoyl-[acp] + Malonyl-[acyl-carrier protein] <=> 3-Oxostearoyl-[acp] + Acyl-carrier protein + CO2 (R07762, EC 2.3.1.179, 2.3.1.41). Catalysed by 3-oxoacyl-[acyl-carrier-protein] synthase I: fabB, ECSP_4445; 3-oxoacyl-[acyl-carrier-protein] synthase II: fabF, ECSP_4448.
  3-Oxostearoyl-[acp] <=> (3R)-3-Hydroxyoctadecanoyl-[acyl-carrier protein]. 3-Oxostearoyl-[acp] + NADPH + H+ <=> (3R)-3-Hydroxyoctadecanoyl-[acyl-carrier protein] + NADP+ (R07763, EC 1.1.1.100). Catalysed by 3-oxoacyl-[acyl-carrier protein] reductase: fabG, ECSP_4447.
  (3R)-3-Hydroxyoctadecanoyl-[acyl-carrier protein] <=> (2E)-Octadecenoyl-[acp]. (3R)-3-Hydroxyoctadecanoyl-[acyl-carrier protein] <=> (2E)-Octadecenoyl-[acp] + H2O (R07764, EC 2.3.1.-, 4.2.1.-). Catalysed by 3-hydroxyacyl-[acyl-carrier-protein] dehydratase: fabZ.
  (2E)-Octadecenoyl-[acp] <=> Octadecanoyl-[acyl-carrier protein]. (2E)-Octadecenoyl-[acp] + NADH + H+ <=> Octadecanoyl-[acyl-carrier protein] + NAD+ (R07765, EC 1.3.1.9). Catalysed by enoyl-[acyl-carrier protein] reductase I: fabI.
  trans-Dec-2-enoyl-[acp] <=> cis-Dec-3-enoyl-[acp] (R07639, EC 5.3.3.14). Catalysed by 3-hydroxyacyl-[acyl-carrier protein] dehydratase / trans-2-decenoyl-[acyl-carrier protein] isomerase: fabA.
  Long-chain fatty acid => Long-chain acyl-CoA. ATP + Long-chain fatty acid + CoA <=> AMP + Diphosphate + Long-chain acyl-CoA (R00390, EC 6.2.1.3). Catalysed by long-chain-fatty-acid---CoA ligase: fadD.

## Other genes on the map
  ECSP_1214: putative acyl-carrier protein [K02078]
  acpP (ECSP_1395): acyl carrier protein (ACP) [K02078]
  ECSP_4435: putative acyl carrier protein [K02078]
  ECSP_4436: putative acyl carrier protein [K02078]

Name of this pathway: Fatty acid biosynthesis - Escherichia coli O157:H7 TW14359 (EHEC)
KEGG pathway etw00061
Class: Metabolism > Lipid metabolism

## Modules complete in this genome
  beta-Oxidation, acyl-CoA synthesis (M00086)
  Fatty acid biosynthesis, initiation (M00082)
  Fatty acid biosynthesis, elongation (M00083)
